One subsystem of mbry_add_from_modelseed_1 (xinlia/BuildGEM), a genome-scale metabolic model of Methylocystis bryophila: 9 reactions.
The model file names no subsystems; reactions are grouped by the subsystem or pathway that their identifiers have in BiGG, VMH, KEGG or MetaCyc, so a group may be only a fragment of its pathway.

1. UDPglucuronate 4-epimerase, EC 5.1.3.6
   UDPglucuronate → UDPgalacturonate  (cytosol)

2. 1,4-beta-D-Glucan glucohydrolase, EC 3.2.1.21, 3.2.1.3
   H2O → beta-D-Glucose  (cytosol)

3. cellobiose glucohydrolase, EC 3.2.1.21, 3.2.1.74
   CELB + H2O → 2 D-Glucose  (cytosol)

4. D-Glucoside glucohydrolase, EC 3.2.1.21
   D-Glucoside + H2O → ROH + D-Glucose  (cytosol)

5. CTP:alpha-D-glucose-1-phosphate cytidylyltransferase, EC 2.7.7.33
   CTP + Glucose-1-phosphate → CDP-glucose + PPi  (cytosol)

6. UDPglucose:D-glucose-6-phosphate 1-alpha-D-glucosyltransferase, EC 2.4.1.15
   UDP-glucose + 6-O-phosphonato-alpha-D-glucopyranose → Trehalose 6-phosphate + UDP  (cytosol)

7. Trehalose-6-phosphate phosphohydrolase, EC 3.1.3.12
   H2O + Trehalose 6-phosphate → TRHL + Phosphate  (cytosol)

8. 1,4-alpha-D-Glucan glucohydrolase, EC 3.2.1.3, 3.2.1.58, 3.2.1.59
   H2O → ALPHA-D-GLUCOSE  (cytosol)

9. ATP:D-fructose 6-phosphotransferase, EC 2.7.1.1, 2.7.1.4
   FRUCTOSE + ATP → ADP + H+ + 6-O-phosphonato-beta-D-fructofuranose  (cytosol)

Subsystem: Starch and sucrose metabolism